C_beijerinckii_13821 (DriesClose/Validation-PaRMMoSaHN): UDP-N-acetyl-D-galactosamine biosynthesis II
Organism: an organism or community that the file does not name
13 reactions and 10 genes.

- D-Glucose + ATP => H+ + ADP + D-glucose-6-phosphate in the cytosol. ATP:D-glucose 6-phosphotransferase (EC 2.7.1.1, 2.7.1.2), encoded by EGBHEG_06615. KEGG R00299; MetaNetX MNXR100612.
- D-glucose-6-phosphate <=> D-fructose-6-phosphate in the cytosol. D-glucose-6-phosphate aldose-ketose-isomerase (EC 5.3.1.9), encoded by EGBHEG_08375 or EGBHEG_23370. KEGG R00771; MetaNetX MNXR106678.
- beta-D-Glucose 6-phosphate <=> D-fructose-6-phosphate in the cytosol. beta-D-Glucose 6-phosphate ketol-isomerase (EC 5.3.1.9), encoded by EGBHEG_08375 or EGBHEG_23370.
- D-glucose-6-phosphate <=> beta-D-Glucose 6-phosphate in the cytosol. alpha-D-Glucose 6-phosphate ketol-isomerase (EC 5.3.1.9), encoded by EGBHEG_08375 or EGBHEG_23370.
- H2O + D-Glucosamine phosphate => NH3 + D-fructose-6-phosphate in the cytosol. D-glucosamine-6-phosphate aminohydrolase (ketol isomerizing) (EC 3.5.99.6, 5.3.1.10), encoded by EGBHEG_08650. KEGG R00765; MetaNetX MNXR99905.
- beta-D-Glucose + ATP => H+ + ADP + beta-D-Glucose 6-phosphate in the cytosol. ATP:beta-D-glucose 6-phosphotransferase (EC 2.7.1.1, 2.7.1.2), encoded by EGBHEG_06615. KEGG R01600; MetaNetX MNXR107081.
- Acetyl-CoA + D-Glucosamine phosphate => H+ + CoA + N-Acetyl-D-glucosamine 6-phosphate in the cytosol. Acetyl-CoA:D-glucosamine-6-phosphate N-acetyltransferase (EC 2.3.1.4), encoded by EGBHEG_03015. KEGG R02058; MetaNetX MNXR95248.
- N-Acetyl-D-glucosamine 6-phosphate <=> N-Acetyl-D-glucosamine1-phosphate in the cytosol. N-Acetyl-D-glucosamine 1-phosphate 1,6-phosphomutase (EC 5.4.2.3, 2.7.5.2), encoded by EGBHEG_23970.
- UTP + N-Acetyl-D-glucosamine1-phosphate <=> PPi + UDP-N-acetylglucosamine in the cytosol. UTP:N-acetyl-alpha-D-glucosamine-1-phosphate uridylyltransferase (EC 2.7.7.23), encoded by EGBHEG_22745.
- UDP-N-acetylglucosamine <=> UDP-N-acetyl-D-galactosamine in the cytosol. UDP-N-acetyl-D-glucosamine 4-epimerase (EC 5.1.3.2), encoded by EGBHEG_07370 or EGBHEG_09190 or EGBHEG_19010. KEGG R00418; MetaNetX MNXR105027.
- H2O + D-Glucosamine phosphate => NH3 + 6-O-phosphonato-beta-D-fructofuranose in the cytosol. D-glucosamine-6-phosphate aminohydrolase (ketol isomerizing) (EC 3.5.99.6, 5.3.1.10), encoded by EGBHEG_08650.
- 6-O-phosphonato-alpha-D-glucopyranose <=> 6-O-phosphonato-beta-D-fructofuranose in the cytosol. alpha-D-Glucose 6-phosphate ketol-isomerase (EC 5.3.1.9), encoded by EGBHEG_08375 or EGBHEG_23370.
- ATP + ALPHA-D-GLUCOSE => H+ + ADP + 6-O-phosphonato-alpha-D-glucopyranose in the cytosol. ATP:alpha-D-glucose 6-phosphotransferase (EC 2.7.1.1, 2.7.1.2), encoded by EGBHEG_06615.

Genes: EGBHEG_06615, EGBHEG_22745, EGBHEG_07370, EGBHEG_09190, EGBHEG_19010, EGBHEG_08650, EGBHEG_08375, EGBHEG_23370, EGBHEG_03015, EGBHEG_23970